One subsystem of filtered-Reactions.tbl (DriesClose/Validation-PaRMMoSaHN), a genome-scale metabolic model of an organism or community that the file does not name: 3 reactions and 1 gene.

reaction | equation | compartment | EC | gene rule | PMID
UDP-N-acetyl-D-glucosamine 2-epimerase | H2O + UDP-N-acetylglucosamine → UDP + N-Acetyl-D-mannosamine | cytosol | 5.1.3.14 | EGBHEG_24720 | -
UDP-N-acetyl-D-glucosamine 2-epimerase | UDP-N-acetylglucosamine ⇌ UDP-N-acetyl-D-mannosamine | cytosol | 5.1.3.14 | EGBHEG_24720 | -
N-acetyl-D-mannosamine N-acetylmannosaminohydrolase | H2O + UDP-N-acetyl-D-mannosamine → UDP + N-Acetyl-D-mannosamine | cytosol | 5.1.3.14 | EGBHEG_24720 | -

Subsystem: poly(3-O-beta-D-glucopyranosyl-N-acetylgalactosamine 1-phosphate) wall teichoic acid biosynthesis